Alanine and Aspartate Metabolism in an organism or community that the file does not name
Subsystem of SRR9206155.asm1 (Gibbons-Lab/2021_microbiome_course_data), a genome-scale metabolic model of an organism or community that the file does not name. It holds 9 reactions and 15 genes.
The model file names no subsystems; reactions are grouped by the subsystem or pathway that their identifiers have in BiGG, VMH, KEGG or MetaCyc, so a group may be only a fragment of its pathway.

1. Alanine racemase (ALAR), EC 5.1.1.1
   L-Alanine <-> D-Alanine  (cytosol)
   Genes: k141_135_40 or k141_98_25

2. L-alanine transaminase (ALATA_L), EC 2.6.1.2
   2-Oxoglutarate + L-Alanine <-> L-Glutamate + Pyruvate  (cytosol)
   Genes: k141_119_32 or k141_131_42 or k141_46_33

3. Aspartate transaminase (ASPTA), EC 2.6.1.1
   2-Oxoglutarate + L-Aspartate <-> L-Glutamate + Oxaloacetate  (cytosol)
   Genes: k141_111_73 or k141_119_32 or k141_131_42 or k141_23_6 or k141_46_33 or k141_51_11

4. L-asparaginase (ASNNpp), EC 3.5.1.1, 3.5.1.38, 3.5.5.4
   L-Asparagine + H2O -> L-Aspartate + Ammonium  (periplasm)
   Genes: k141_20_41 or k141_61_6

5. L-asparaginase (ASNN), EC 3.5.1.1, 3.5.1.38, 3.5.5.4
   L-Asparagine + H2O -> L-Aspartate + Ammonium  (cytosol)
   Genes: k141_20_41 or k141_61_6 or k141_62_140

6. Asparagine synthase (glutamine-hydrolysing) (ASNS1), EC 6.3.5.4
   L-Aspartate + ATP + L-Glutamine + H2O -> AMP + L-Asparagine + L-Glutamate + H+ + Diphosphate  (cytosol)
   Genes: k141_62_140 or k141_74_16

7. Asparagine synthetase (ASNS2), EC 6.3.1.1, 6.3.5.4
   L-Aspartate + ATP + Ammonium -> AMP + L-Asparagine + H+ + Diphosphate  (cytosol)
   Genes: k141_126_294 or k141_61_6 or k141_74_16

8. L-aspartate oxidase (ASPO1), EC 1.4.3.16, 1.4.3.2
   L-Aspartate + H2O + O2 -> Hydrogen peroxide + Ammonium + Oxaloacetate  (cytosol)
   Genes: k141_72_70

9. L-aspartase (ASPT), EC 4.3.1.1
   L-Aspartate -> Fumarate + Ammonium  (cytosol)
   Genes: k141_61_8

Genes: k141_135_40, k141_98_25, k141_119_32, k141_131_42, k141_46_33, k141_20_41, k141_61_6, k141_62_140, k141_74_16, k141_126_294, k141_72_70, k141_61_8, k141_111_73, k141_23_6, k141_51_11